SRR9206170.asm1 (Gibbons-Lab/2021_microbiome_course_data): Cofactor and Prosthetic Group Biosynthesis
Organism: an organism or community that the file does not name
104 reactions and 87 genes.
The model file names no subsystems; reactions are grouped by the subsystem or pathway that their identifiers have in BiGG, VMH, KEGG or MetaCyc, so a group may be only a fragment of its pathway.

- Chorismate + L-Glutamine => 4-amino-4-deoxychorismate + L-Glutamate in the cytosol. 4-amino-4-deoxychorismate synthase (EC 2.6.1.85), no gene assigned. Rhea 11672, 11673; KEGG R01716; MetaNetX MNXR95440.
- 4-amino-4-deoxychorismate => 4-Aminobenzoate + H+ + Pyruvate in the cytosol. 4-aminobenzoate synthase (EC 4.1.3.38), encoded by k141_412_27 or k141_667_20. Rhea 16201, 16202; KEGG R05553; MetaNetX MNXR95436.
- 4-Aminobenzoate + 6-hydroxymethyl-dihydropterin pyrophosphate => Dihydropteroate + Diphosphate in the cytosol. Dihydropteroate synthase (EC 2.5.1.15), encoded by k141_368_15. Rhea 19949, 19950; KEGG R03067; MetaNetX MNXR140085.
- ATP + Dihydropteroate + L-Glutamate => ADP + 7,8-Dihydrofolate + H+ + Phosphate in the cytosol. Dihydrofolate synthase (EC 6.3.2.12, 6.3.2.17), encoded by k141_68_3. Rhea 23584, 23585; KEGG R02237; MetaNetX MNXR140043.
- 7,8-Dihydrofolate + H+ + NADPH <=> NADP+ + 5,6,7,8-Tetrahydrofolate in the cytosol. Dihydrofolate reductase (EC 1.5.1.3), encoded by k141_2_15 or k141_368_15 or k141_46_13 or k141_477_13. Rhea 15009, 15010; KEGG R00939; MetaNetX MNXR97401.
- Glyceraldehyde 3-phosphate + H+ + Pyruvate => CO2 + 1-deoxy-D-xylulose 5-phosphate in the cytosol. 1-deoxy-D-xylulose 5-phosphate synthase (EC 2.2.1.7), encoded by k141_651_13. Rhea 12605, 12606; KEGG R05636; MetaNetX MNXR97831.
- 1-deoxy-D-xylulose 5-phosphate + H+ + NADPH => 2-C-methyl-D-erythritol 4-phosphate + NADP+ in the cytosol. 1-deoxy-D-xylulose reductoisomerase (EC 1.1.1.267), encoded by k141_368_29. Rhea 13717, 13718; KEGG R05688; MetaNetX MNXR97830.
- 2-C-methyl-D-erythritol 4-phosphate + CTP + H+ => 4-(cytidine 5'-diphospho)-2-C-methyl-D-erythritol + Diphosphate in the cytosol. 2-C-methyl-D-erythritol 4-phosphate cytidylyltransferase (EC 2.7.7.60), encoded by k141_390_18. Rhea 13429, 13430; KEGG R05633; MetaNetX MNXR96807.
- 4-(cytidine 5'-diphospho)-2-C-methyl-D-erythritol + ATP => 2-phospho-4-(cytidine 5'-diphospho)-2-C-methyl-D-erythritol + ADP + H+ in the cytosol. 4-(cytidine 5'-diphospho)-2-C-methyl-D-erythritol kinase (EC 2.7.1.148), encoded by k141_390_1. Rhea 18437, 18438; KEGG R05634; MetaNetX MNXR96558.
- 2-phospho-4-(cytidine 5'-diphospho)-2-C-methyl-D-erythritol => 2-C-methyl-D-erythritol 2,4-cyclodiphosphate + CMP in the cytosol. 2-C-methyl-D-erythritol 2,4-cyclodiphosphate synthase (EC 4.6.1.12), encoded by k141_374_2 or k141_448_110. Rhea 23864, 23865; KEGG R05637; MetaNetX MNXR101424.
- 2-C-methyl-D-erythritol 2,4-cyclodiphosphate + NADH => 1-hydroxy-2-methyl-2-(E)-butenyl 4-diphosphate + H2O + NAD+ in the cytosol. 2C-methyl-D-erythritol 2,4 cyclodiphosphate dehydratase, encoded by k141_666_4. MetaNetX MNXR101448.
- 1-hydroxy-2-methyl-2-(E)-butenyl 4-diphosphate + H+ + NADH => Dimethylallyl diphosphate + H2O + NAD+ in the cytosol. 1-hydroxy-2-methyl-2-(E)-butenyl 4-diphosphate reductase (dmpp) (EC 1.17.1.2), encoded by k141_431_42 or k141_615_17. MetaNetX MNXR97524.
- Dimethylallyl diphosphate + Isopentenyl diphosphate => Geranyl diphosphate + Diphosphate in the cytosol. Dimethylallyltranstransferase (EC 2.5.1.1), encoded by k141_43_46 or k141_68_73. Rhea 22408, 22409; KEGG R01658; MetaNetX MNXR97512.
- Geranyl diphosphate + Isopentenyl diphosphate => Farnesyl diphosphate + Diphosphate in the cytosol. Geranyltranstransferase (EC 2.5.1.10), encoded by k141_242_15 or k141_43_46 or k141_68_73. Rhea 19361, 19362; KEGG R02003; MetaNetX MNXR99634.
- Farnesyl diphosphate + 5 Isopentenyl diphosphate => All-trans-Octaprenyl diphosphate + 5 Diphosphate in the cytosol. Octaprenyl pyrophosphate synthase (EC 2.5.1.90), encoded by k141_43_46. Rhea 27798, 27799; KEGG R09248; MetaNetX MNXR102153.
- 1,4-Dihydroxy-2-naphthoate + H+ + All-trans-Octaprenyl diphosphate => 2-Demethylmenaquinol 8 + CO2 + Diphosphate in the cytosol. 1,4-dihydroxy-2-naphthoate octaprenyltransferase (EC 2.5.1.74), encoded by k141_356_7 and k141_43_56. Rhea 30099, 30100; MetaNetX MNXR97408.
- 2-Demethylmenaquinol 8 + S-Adenosyl-L-methionine => S-Adenosyl-L-homocysteine + H+ + Menaquinol 8 in the cytosol. S-adenosylmethione:2-demthylmenaquinole methyltransferase (menaquinone 8) (EC 2.1.1.163), encoded by k141_164_29. Rhea 30063, 30064; MetaNetX MNXR95819.
- 4-Hydroxybenzoate + All-trans-Octaprenyl diphosphate => 3-Octaprenyl-4-hydroxybenzoate + Diphosphate in the cytosol. Hydroxybenzoate octaprenyltransferase (EC 2.5.1.39), encoded by k141_356_7. Rhea 27782, 27783; KEGG R05615; MetaNetX MNXR100566.
- 3-Octaprenyl-4-hydroxybenzoate + H+ => 2-Octaprenylphenol + CO2 in the cytosol. Octaprenyl-hydroxybenzoate decarboxylase (EC 4.1.1.98), encoded by k141_43_56 or k141_55_20. Rhea 27778, 27779; KEGG R04986; MetaNetX MNXR102201.
- 2-Octaprenylphenol + 0.5 O2 => 2-Octaprenyl-6-hydroxyphenol in the cytosol. 2-Octaprenylphenol hydroxylase, no gene assigned. MetaNetX MNXR102203.
- Farnesyl diphosphate + 8 Isopentenyl diphosphate + H+ => 8 Diphosphate + Undecaprenyl diphosphate in the cytosol. Undecaprenyl diphosphate synthase (EC 2.5.1.31), encoded by k141_242_15 or (k141_242_15 and k141_43_46). MetaNetX MNXR105043.
- 1-hydroxy-2-methyl-2-(E)-butenyl 4-diphosphate + H+ + NADH => H2O + Isopentenyl diphosphate + NAD+ in the cytosol. 1-hydroxy-2-methyl-2-(E)-butenyl 4-diphosphate reductase (ipdp) (EC 1.17.1.2), encoded by k141_431_42 or k141_615_17. MetaNetX MNXR100874.
- 1-deoxy-D-xylulose 5-phosphate + NAD+ + O-Phospho-4-hydroxy-L-threonine => CO2 + 2 H2O + H+ + NADH + Pyridoxine 5'-phosphate + Phosphate in the cytosol. Pyridoxine 5'-phosphate synthase, encoded by k141_242_17 or k141_615_30. MetaNetX MNXR102439.
- NAD+ + Pyridoxine 5'-phosphate => H+ + NADH + Pyridoxal 5'-phosphate in the cytosol. Pyridoxine 5'-phosphate oxidase (anaerboic, no gene assigned. MetaNetX MNXR102437.
- D-Alanine + Pyridoxal 5'-phosphate => Pyridoxamine 5'-phosphate + Pyruvate in the cytosol. D-alanine transaminase, encoded by k141_2_16. Rhea 28562, 28563; KEGG R01147; MetaNetX MNXR95697.
- L-Alanine + Pyridoxal 5'-phosphate => Pyridoxamine 5'-phosphate + Pyruvate in the cytosol. Alanine transaminase, encoded by k141_2_16. Rhea 30023, 30024; MetaNetX MNXR95699.
- Glyceraldehyde 3-phosphate + L-Glutamine + D-Ribulose 5-phosphate <=> L-Glutamate + 3 H2O + H+ + Phosphate + Pyridoxal 5'-phosphate in the cytosol. Pyridoxal 5-phosphate synthase (EC 4.3.3.6), no gene assigned. KEGG R07456; MetaNetX MNXR103369.
- ATP + L-Glutamate + TRNA (Glu) => AMP + L-Glutamyl-tRNA(Glu) + Diphosphate in the cytosol. Glutamyl-tRNA synthetase (EC 6.1.1.17, 6.1.1.24), encoded by k141_264_1 or k141_455_18. KEGG R05578; MetaNetX MNXR100295.
- L-Glutamyl-tRNA(Glu) + H+ + NADPH => L-Glutamate 1-semialdehyde + NADP+ + TRNA (Glu) in the cytosol. Glutamyl-tRNA reductase (EC 1.2.1.70), no gene assigned. KEGG R04109; MetaNetX MNXR100294.
- L-Glutamate 1-semialdehyde <=> 5-Amino-4-oxopentanoate in the cytosol. Glutamate-1-semialdehyde aminotransferase (EC 5.4.3.8), no gene assigned. Rhea 14265, 14266; KEGG R02272; MetaNetX MNXR99850.
- 2 5-Amino-4-oxopentanoate => 2 H2O + H+ + Porphobilinogen in the cytosol. Porphobilinogen synthase (EC 4.2.1.24), no gene assigned. Rhea 24064, 24065; KEGG R00036; MetaNetX MNXR103095.
- H2O + 4 Porphobilinogen => Hydroxymethylbilane + 4 Ammonium in the cytosol. Hydroxymethylbilane synthase (EC 2.5.1.61, 4.3.1.8), no gene assigned. Rhea 13185, 13186; KEGG R00084; MetaNetX MNXR100658.
- Hydroxymethylbilane => H2O + Uroporphyrinogen III in the cytosol. Uroporphyrinogen-III synthase (EC 4.2.1.75), no gene assigned. Rhea 18965, 18966; KEGG R03165; MetaNetX MNXR105139.
- 4 H+ + Uroporphyrinogen III => 4 CO2 + Coproporphyrinogen III in the cytosol. Uroporphyrinogen decarboxylase (uroporphyrinogen III) (EC 4.1.1.37), no gene assigned. Rhea 19865, 19866; KEGG R03197; MetaNetX MNXR105140.
- Coproporphyrinogen III + 2 H+ + O2 => 2 CO2 + 2 H2O + Protoporphyrinogen IX in the cytosol. Coproporphyrinogen oxidase (O2 required) (EC 1.3.3.3), encoded by k141_651_6. Rhea 18257, 18258; KEGG R03220; MetaNetX MNXR96880.
- 1.5 O2 + Protoporphyrinogen IX => 3 H2O + Protoporphyrin in the cytosol. Protoporphyrinogen oxidase (aerobic) (EC 1.3.3.4), encoded by k141_423_66. MetaNetX MNXR103128.
- Fe2+ + Protoporphyrin => 2 H+ + Protoheme in the cytosol. Ferrochelatase (EC 4.99.1.1), no gene assigned. Rhea 22584, 22585; KEGG R00310; MetaNetX MNXR99471.
- 2 S-Adenosyl-L-methionine + Coproporphyrinogen III => 2 CO2 + 2 5'-Deoxyadenosine + 2 L-Methionine + Protoporphyrinogen IX in the cytosol. Oxygen Independent coproporphyrinogen-III oxidase (EC 1.3.98.3, 1.3.99.22), encoded by k141_38_2 or k141_651_6. Rhea 15425, 15426; KEGG R06895; MetaNetX MNXR96881.
- 5'-Deoxyadenosine + H2O => 5'-deoxyribose + Adenine in the cytosol. 5'-deoxyadenosine nuclosidase, no gene assigned. Rhea 29859, 29860; MetaNetX MNXR95069.
- L-Glutamate + 2-Oxo-3-hydroxy-4-phosphobutanoate <=> 2-Oxoglutarate + O-Phospho-4-hydroxy-L-threonine in the cytosol. O-Phospho-4-hydroxy-L-threonine:2-oxoglutarate aminotransferase (EC 2.6.1.52), encoded by k141_448_36. Rhea 16573, 16574; KEGG R05085; MetaNetX MNXR102169.
- 2-Oxoglutarate + H+ + Isochorismate => 2-succinyl-5-enolpyruvyl-6-hydroxy-3-cyclohexene-1-carboxylate + CO2 in the cytosol. 2-succinyl-5-enolpyruvyl-6-hydroxy-3-cyclohexene-1-carboxylate synthase (EC 2.2.1.9), no gene assigned. Rhea 25593, 25594; KEGG R08165; MetaNetX MNXR104329.
- 2-succinyl-5-enolpyruvyl-6-hydroxy-3-cyclohexene-1-carboxylate => 2-Succinyl-6-hydroxy-2,4-cyclohexadiene-1-carboxylate + Pyruvate in the cytosol. 2-succinyl-6-hydroxy-2,4-cyclohexadiene 1-carboxylate synthase (EC 4.2.99.20), encoded by k141_242_6. Rhea 25597, 25598; KEGG R08166; MetaNetX MNXR111742.
- 2-Succinyl-6-hydroxy-2,4-cyclohexadiene-1-carboxylate => H2O + O-Succinylbenzoate in the cytosol. O-succinylbenzoate-CoA synthase (EC 4.2.1.113), no gene assigned. Rhea 10196, 10197; KEGG R04031; MetaNetX MNXR108605.
- ATP + CoA + O-Succinylbenzoate => AMP + Diphosphate + O-Succinylbenzoyl-CoA in the cytosol. O-succinylbenzoate-CoA ligase (EC 6.2.1.26), encoded by k141_356_5. Rhea 17009, 17010; KEGG R04030; MetaNetX MNXR104612.
- O-Succinylbenzoyl-CoA => CoA + 1,4-Dihydroxy-2-naphthoate in the cytosol. Naphthoate synthase (EC 4.1.3.36), no gene assigned. Rhea 15525, 15526; KEGG R04150; MetaNetX MNXR102012.
- H2O + O-Phospho-4-hydroxy-L-threonine => 4-Hydroxy-L-threonine + Phosphate in the cytosol. 4-Hydroxy-L-threonine synthase (EC 4.2.3.1), encoded by k141_632_8. Rhea 30659, 30660; KEGG R05086; MetaNetX MNXR95024.
- 4-Hydroxy-L-threonine + ATP => ADP + H+ + O-Phospho-4-hydroxy-L-threonine in the cytosol. 4-Hydroxy-L-threonine kinase (EC 2.7.1), no gene assigned. Rhea 28787, 28788; MetaNetX MNXR95023.
- ATP + L-Cysteine + 1-deoxy-D-xylulose 5-phosphate + L-Tyrosine => 4-Hydroxy-benzyl alcohol + 4-Methyl-5-(2-phosphoethyl)-thiazole + L-Alanine + AMP + CO2 + H2O + H+ + Diphosphate in the cytosol. Thiazole phosphate synthesis, encoded by k141_423_27 or k141_455_44 or k141_7_57. MetaNetX MNXR104858.
- 2-Methyl-4-amino-5-hydroxymethylpyrimidine diphosphate + 4-Methyl-5-(2-phosphoethyl)-thiazole + H+ => Diphosphate + Thiamin monophosphate in the cytosol. Thiamine-phosphate diphosphorylase (EC 2.5.1.3), no gene assigned. Rhea 22328, 22329; KEGG R03223; MetaNetX MNXR104908.
- ATP + Thiamin monophosphate => ADP + Thiamine diphosphate in the cytosol. Thiamine-phosphate kinase (EC 2.7.4.16), encoded by k141_423_27 or k141_455_45 or k141_615_10. Rhea 15913, 15914; KEGG R00617; MetaNetX MNXR104907.
- H2O + Thiamine diphosphate => H+ + Phosphate + Thiamin monophosphate in the cytosol. Thiamin pyrophosphatase (EC 3.6.1.-, 3.6.1.15), encoded by k141_412_42. Rhea 27998, 27999; KEGG R00615; MetaNetX MNXR104756.
- 2-Demethylmenaquinone 8 + S-Adenosyl-L-methionine => S-Adenosyl-L-homocysteine + H+ + Menaquinone 8 in the cytosol. S-adenosylmethione:2-demethylmenaquinone methyltransferase, encoded by k141_164_29. MetaNetX MNXR95823.
- L-Aspartate + Menaquinone 8 => H+ + Iminoaspartate + Menaquinol 8 in the cytosol. L-aspartate oxidase, encoded by k141_31_12. Rhea 29191, 29192; MetaNetX MNXR96092.
- Dihydroxyacetone phosphate + Iminoaspartate => 2 H2O + Phosphate + Quinolinate in the cytosol. Quinolinate synthase (EC 2.5.1.72), encoded by k141_412_30. Rhea 25888, 25889; KEGG R04292; MetaNetX MNXR103400.
- 2 H+ + 5-Phospho-alpha-D-ribose 1-diphosphate + Quinolinate => CO2 + Nicotinate D-ribonucleotide + Diphosphate in the cytosol. Nicotinate-nucleotide diphosphorylase (carboxylating) (EC 2.4.2.19), encoded by k141_447_39. Rhea 12733, 12734; KEGG R03348; MetaNetX MNXR101980.
- L-Aspartate + H+ => Beta-Alanine + CO2 in the cytosol. Aspartate 1-decarboxylase (EC 4.1.1.11, 4.1.1.15), encoded by k141_390_26 or k141_714_63. Rhea 19497, 19498; KEGG R00489; MetaNetX MNXR96077.
- Beta-Alanine + ATP + (R)-Pantoate => AMP + H+ + (R)-Pantothenate + Diphosphate in the cytosol. Pantothenate synthase (EC 6.3.2.1), encoded by k141_390_25. Rhea 10912, 10913; KEGG R02473; MetaNetX MNXR102345.
- ATP + (R)-Pantothenate => D-4'-Phosphopantothenate + ADP + H+ in the cytosol. Pantothenate kinase (EC 2.7.1.33), encoded by k141_473_1. Rhea 16373, 16374; KEGG R03018; MetaNetX MNXR103050.
- D-4'-Phosphopantothenate + CTP + L-Cysteine => N-((R)-4-Phosphopantothenoyl)-L-cysteine + CMP + H+ + Diphosphate in the cytosol. Phosphopantothenate-cysteine ligase (EC 6.3.2.5), encoded by k141_661_4. Rhea 19397, 19398; KEGG R04231; MetaNetX MNXR103119.
- N-((R)-4-Phosphopantothenoyl)-L-cysteine + H+ => CO2 + Pantetheine 4'-phosphate in the cytosol. Phosphopantothenoylcysteine decarboxylase (EC 4.1.1.36), encoded by k141_661_4. Rhea 16793, 16794; KEGG R03269; MetaNetX MNXR103098.
- ATP + H+ + Pantetheine 4'-phosphate => Dephospho-CoA + Diphosphate in the cytosol. Pantetheine-phosphate adenylyltransferase (EC 2.7.7.3), encoded by k141_439_42. Rhea 19801, 19802; KEGG R03035; MetaNetX MNXR95892.
- ATP + Dephospho-CoA => ADP + CoA + H+ in the cytosol. Dephospho-CoA kinase (EC 2.7.1.24), encoded by k141_368_14. Rhea 18245, 18246; KEGG R00130; MetaNetX MNXR97762.
- L-Aspartate + Ubiquinone-8 => H+ + Iminoaspartate + Ubiquinol-8 in the cytosol. L-aspartate oxidase, encoded by k141_31_12. Rhea 28683, 28684; MetaNetX MNXR96091.
- L-Aspartate + Fumarate => H+ + Iminoaspartate + Succinate in the cytosol. L-aspartate oxidase (EC 1.5.99), encoded by k141_31_12. Rhea 30043, 30044; MetaNetX MNXR96093.
- L-Aspartate + O2 => Hydrogen peroxide + H+ + Iminoaspartate in the cytosol. L-aspartate oxidase (EC 1.4.3.16), encoded by k141_31_12. Rhea 25876, 25877; KEGG R00481; MetaNetX MNXR96094.
- Chorismate => 4-Hydroxybenzoate + Pyruvate in the cytosol. Chorismate pyruvate lyase (EC 4.1.3.40), no gene assigned. Rhea 16505, 16506; KEGG R01302; MetaNetX MNXR96711.
- D-Ribulose 5-phosphate => 3,4-dihydroxy-2-butanone 4-phosphate + Formate in the cytosol. 3,4-Dihydroxy-2-butanone-4-phosphate synthase (EC 4.1.99.12), encoded by k141_448_21. KEGG R07281; MetaNetX MNXR97178.
- 4-(1-D-Ribitylamino)-5-aminouracil + 3,4-dihydroxy-2-butanone 4-phosphate => 6,7-Dimethyl-8-(1-D-ribityl)lumazine + 2 H2O + Phosphate in the cytosol. Riboflavin synthase (EC 2.5.1.78, 2.5.1.9), encoded by k141_366_6 or k141_615_56 or (k141_366_6 and k141_615_56). KEGG R04457; MetaNetX MNXR97501.
- 2 6,7-Dimethyl-8-(1-D-ribityl)lumazine => 4-(1-D-Ribitylamino)-5-aminouracil + Riboflavin C17H20N4O6 in the cytosol. Riboflavin synthase (EC 2.5.1.9), encoded by k141_366_6 or k141_615_56 or (k141_366_6 and k141_615_56). Rhea 20772, 20773; KEGG R00066; MetaNetX MNXR103430.
- ATP + Riboflavin C17H20N4O6 => ADP + FMN C17H19N4O9P + H+ in the cytosol. Riboflavin kinase (EC 2.7.1.26), encoded by k141_132_28 or k141_390_29. Rhea 14357, 14358; KEGG R00549; MetaNetX MNXR103429.
- ATP + FMN C17H19N4O9P + H+ => FAD + Diphosphate in the cytosol. FMN adenylyltransferase (EC 2.7.7.2), encoded by k141_132_28 or k141_390_29. Rhea 17237, 17238; KEGG R00161; MetaNetX MNXR95501.
- FMN C17H19N4O9P + H+ + NADH => Reduced FMN + NAD+ in the cytosol. FMN reductase (EC 1.5.1.-, 1.5.1.36, 1.5.1.39, 1.5.1.41, 1.5.1.42), encoded by k141_164_24. Rhea 21620, 21621; KEGG R05705; MetaNetX MNXR99607.
- FMN C17H19N4O9P + H+ + NADPH => Reduced FMN + NADP+ in the cytosol. FMN reductase (EC 1.5.1.-, 1.5.1.38, 1.5.1.39), encoded by k141_164_24 or k141_52_17. Rhea 21624, 21625; KEGG R05706; MetaNetX MNXR99597.
- 2,3-dihydroxybenzoylserine + H2O => 2,3-Dihydroxybenzoate + L-Serine in the cytosol. 2,3-dihydroxybenzoylserine hydrolase, no gene assigned. MetaNetX MNXR97370.
- 2,3-Dihydro-2,3-dihydroxybenzoate + NAD+ <=> 2,3-Dihydroxybenzoate + H+ + NADH in the cytosol. 2,3-dihydro-2,3-dihydroxybenzoate dehydrogenase (EC 1.3.1.28), encoded by k141_261_22 or k141_2_15. Rhea 23824, 23825; KEGG R01505; MetaNetX MNXR97368.
- D-Erythrose 4-phosphate + H2O + NAD+ <=> 4-Phospho-D-erythronate + 2 H+ + NADH in the cytosol. Erythrose 4-phosphate dehydrogenase (EC 1.2.1.72), encoded by k141_140_6. Rhea 12056, 12057; KEGG R01825; MetaNetX MNXR97842.
- 4-Phospho-D-erythronate + NAD+ <=> H+ + NADH + 2-Oxo-3-hydroxy-4-phosphobutanoate in the cytosol. Erythronate 4-phosphate (4per) dehydrogenase (EC 1.1.1.290), encoded by k141_227_41 or k141_516_2 or k141_52_22. Rhea 18829, 18830; KEGG R04210; MetaNetX MNXR102495.
- ATP + GDP => AMP + H+ + Guanosine 3',5'-bis(diphosphate) in the cytosol. GDP diphosphokinase (EC 2.7.6.5), encoded by k141_448_72 or k141_649_8. Rhea 28098, 28099; MetaNetX MNXR100088.
- H2O + Guanosine 3',5'-bis(diphosphate) => GDP + Diphosphate in the cytosol. Guanosine-3',5'-bis(diphosphate) 3'-diphosphatase (EC 3.1.7.2), encoded by k141_356_16 or k141_448_72. Rhea 14253, 14254; KEGG R00336; MetaNetX MNXR103109.
- Oxidized glutathione + H+ + NADPH <=> 2 Reduced glutathione + NADP+ in the cytosol. Glutathione oxidoreductase (EC 1.8.1.7), encoded by k141_146_4. Rhea 11740, 11741; KEGG R00115; MetaNetX MNXR100098.
- Reduced glutathione + H2O => Cys Gly + L-Glutamate in the periplasm. Glutathione hydralase (periplasmic) (EC 3.4.19.13), no gene assigned. Rhea 28807, 28808; KEGG R00494; MetaNetX MNXR100136.
- GTP + H2O => 2-Amino-4-hydroxy-6-(erythro-1,2,3-trihydroxypropyl)dihydropteridine triphosphate + Formate + H+ in the cytosol. GTP cyclohydrolase I (EC 3.5.4.16), encoded by k141_412_41. Rhea 17473, 17474; KEGG R00424; MetaNetX MNXR100453.
- 2-Amino-4-hydroxy-6-(erythro-1,2,3-trihydroxypropyl)dihydropteridine triphosphate + H2O => Dihydroneopterin monophosphate + H+ + Diphosphate in the cytosol. Dihydroneopterin triphosphate pyrophosphatase (EC 3.6.1.67), encoded by k141_227_9 or k141_332_2 or k141_423_62. Rhea 25302, 25303; KEGG R04638; MetaNetX MNXR97680.
- Dihydroneopterin monophosphate + H2O => Dihydroneopterin + Phosphate in the cytosol. Dihydroneopterin monophosphate dephosphorylase (EC 3.6.1.-), encoded by k141_227_9 or k141_301_2 or k141_332_2 or k141_423_62 or k141_455_8. Rhea 25306, 25307; KEGG R04621; MetaNetX MNXR126238.
- Dihydroneopterin <=> 6-hydroxymethyl dihydropterin + Glycolaldehyde in the cytosol. Dihydroneopterin aldolase reversible (EC 4.1.2.25), encoded by k141_452_1. Rhea 10540, 10541; KEGG R03504; MetaNetX MNXR125603.
- 6-hydroxymethyl dihydropterin + ATP => 6-hydroxymethyl-dihydropterin pyrophosphate + AMP + H+ in the cytosol. 6-hydroxymethyl-dihydropterin pyrophosphokinase (EC 2.7.6.3), encoded by k141_494_32. Rhea 11412, 11413; KEGG R03503; MetaNetX MNXR100694.
- GTP + 3 H2O => 2,5-Diamino-6-(ribosylamino)-4-(3H)-pyrimidinone 5'-phosphate + Formate + 2 H+ + Diphosphate in the cytosol. GTP cyclohydrolase II (25drapp) (EC 3.5.4.25), encoded by k141_448_21. Rhea 23704, 23705; KEGG R00425; MetaNetX MNXR100455.
- 2,5-Diamino-6-(ribosylamino)-4-(3H)-pyrimidinone 5'-phosphate + H2O + H+ => 5-Amino-6-(5'-phosphoribosylamino)uracil + Ammonium in the cytosol. Diaminohydroxyphosphoribosylaminopryrimidine deaminase (25drapp) (EC 3.5.4.26), no gene assigned. Rhea 21868, 21869; KEGG R03459; MetaNetX MNXR97435.
- 5-Amino-6-(5'-phosphoribosylamino)uracil + H+ + NADPH => 5-Amino-6-(5'-phosphoribitylamino)uracil + NADP+ in the cytosol. 5-amino-6-(5-phosphoribosylamino)uracil reductase (EC 1.1.1.193), encoded by k141_26_62. Rhea 17845, 17846; KEGG R03458; MetaNetX MNXR95898.
- 5-Amino-6-(5'-phosphoribitylamino)uracil + H2O => 4-(1-D-Ribitylamino)-5-aminouracil + Phosphate in the cytosol. Pyrimidine phosphatase (EC 3.1.3.-, 3.1.3.104), encoded by k141_366_6 and k141_615_56. Rhea 25197, 25198; KEGG R07280; MetaNetX MNXR96145.
- ATP + GTP => AMP + Guanosine 3'-diphosphate 5'-triphosphate + H+ in the cytosol. GTP diphosphokinase (EC 2.7.6.5), encoded by k141_448_72 or k141_649_8. Rhea 22088, 22089; KEGG R00429; MetaNetX MNXR100457.
- Guanosine 3'-diphosphate 5'-triphosphate + H2O => GTP + Diphosphate in the cytosol. Guanosine 3'-diphosphate 5'-triphosphate 3'-diphosphatase (EC 3.1.7.2), encoded by k141_356_16 or k141_448_72. Rhea 33055, 33056; MetaNetX MNXR100094.
- Chorismate <=> Isochorismate in the cytosol. Isochorismate synthase (EC 5.4.4.2), no gene assigned. Rhea 18985, 18986; KEGG R01717; MetaNetX MNXR100784.
- H2O + Isochorismate => 2,3-Dihydro-2,3-dihydroxybenzoate + Pyruvate in the cytosol. Isochorismatase (EC 3.3.2.1), no gene assigned. Rhea 11112, 11113; KEGG R03037; MetaNetX MNXR100785.
- ATP + L-Threonine => ADP + H+ + L-Threonine O-3-phosphate in the cytosol. L threonine kinase (EC 2.7.1.177), encoded by k141_448_94. Rhea 33707, 33708; KEGG R06531; MetaNetX MNXR101251.
- 3-Methyl-2-oxobutanoate + H2O + 5,10-Methylenetetrahydrofolate => 2-Dehydropantoate + 5,6,7,8-Tetrahydrofolate in the cytosol. 3-methyl-2-oxobutanoate hydroxymethyltransferase (EC 2.1.2.11), encoded by k141_455_21. Rhea 11824, 11825; KEGG R01226; MetaNetX MNXR101702.
- 2-Dehydropantoate + H+ + NADPH => NADP+ + (R)-Pantoate in the cytosol. 2-dehydropantoate 2-reductase (EC 1.1.1.169), encoded by k141_632_13. Rhea 16233, 16234; KEGG R02472; MetaNetX MNXR97779.
- H2O + NAD+ => AMP + 2 H+ + NMN in the cytosol. NAD diphosphatase (EC 3.6.1.22, 3.6.1.9), encoded by k141_245_3 or k141_714_16. Rhea 11800, 11801; KEGG R00103; MetaNetX MNXR101861.
- ATP + H+ + NMN => NAD+ + Diphosphate in the cytosol. Nicotinamide-nucleotide adenylyltransferase (EC 2.7.7.1, 2.7.7.18), encoded by k141_448_39. Rhea 21360, 21361; KEGG R00137; MetaNetX MNXR95841.
- H2O + NMN => Ammonium + Nicotinate D-ribonucleotide in the cytosol. Nicotinamide-nucleotide amidase (EC 3.5.1.42), encoded by k141_227_39. Rhea 12400, 12401; KEGG R02322; MetaNetX MNXR101969.
- ATP + NAD+ => ADP + H+ + NADP+ in the cytosol. NAD kinase (EC 2.7.1.23), encoded by k141_242_16. Rhea 18629, 18630; KEGG R00104; MetaNetX MNXR101882.
- ATP + Deamino-NAD+ + Ammonium => AMP + H+ + NAD+ + Diphosphate in the cytosol. NAD synthase (nh3) (EC 6.3.1.5, 6.3.5.1), encoded by k141_146_40 or k141_189_2 or k141_423_38 or (k141_189_2 and k141_423_38). Rhea 21188, 21189; KEGG R00189; MetaNetX MNXR101897.
- 4-Amino-2-methyl-5-phosphomethylpyrimidine + ATP => 2-Methyl-4-amino-5-hydroxymethylpyrimidine diphosphate + ADP in the cytosol. Phosphomethylpyrimidine kinase (EC 2.7.4.7), no gene assigned. MetaNetX MNXR143305.
- ATP + N Ribosylnicotinamide => ADP + H+ + NMN in the cytosol. Ribosylnicotinamide kinase (EC 2.7.1.22), no gene assigned. Rhea 14017, 14018; KEGG R02324; MetaNetX MNXR104069.